Pathway: Peptidoglycan biosynthesis - Candidatus Palibaumannia cicadellinicola BGSS
KEGG pathway bcib00550
Organism: Candidatus Palibaumannia cicadellinicola BGSS (Prokaryotes > Bacteria > other Gammaproteobacteria > Palibaumannia)
Genes are placed on KEGG's reference pathway by orthology. The organism may not use every step.
Class: Metabolism > Glycan biosynthesis and metabolism

Peptidoglycan is a macromolecule made of long aminosugar strands cross-linked by short peptides. It forms the cell wall in bacteria surrounding the cytoplasmic membrane. The glycan strands are typically comprised of repeating N-acetylglucosamine (GlcNAc) and N-acetylmuramic acid (MurNAc) disaccharides. Each MurNAc is linked to a peptide of three to five amino acid residues. Disaccharide subunits are first assembled on the cytoplasmic side of the bacterial membrane on a polyisoprenoid anchor (lipid I and II). Polymerization of disaccharide subunits by transglycosylases and cross-linking of glycan strands by transpeptidases occur on the other side of the membrane. Bacterial cell wall biosynthesis inhibitors form a major class of antibiotics.

Reactions:
UDP-N-acetyl-alpha-D-glucosamine => UDP-N-acetyl-3-(1-carboxyvinyl)-D-glucosamine. Phosphoenolpyruvate + UDP-N-acetyl-alpha-D-glucosamine <=> UDP-N-acetyl-3-(1-carboxyvinyl)-D-glucosamine + Orthophosphate (R00660, EC 2.5.1.7). Catalysed by UDP-N-acetylglucosamine 1-carboxyvinyltransferase: IM45_073.
UDP-N-acetyl-3-(1-carboxyvinyl)-D-glucosamine => UDP-N-acetylmuramate. UDP-N-acetylmuramate + NAD+ <=> UDP-N-acetyl-3-(1-carboxyvinyl)-D-glucosamine + NADH + H+ (R03191, EC 1.3.1.98). Catalysed by UDP-N-acetylmuramate dehydrogenase: IM45_1109.
UDP-N-acetylmuramate => UDP-N-acetylmuramoyl-L-alanine. ATP + UDP-N-acetylmuramate + L-Alanine <=> ADP + Orthophosphate + UDP-N-acetylmuramoyl-L-alanine (R03193, EC 6.3.2.8). Catalysed by UDP-N-acetylmuramate--alanine ligase: IM45_1139.
UDP-N-acetylmuramoyl-L-alanine => UDP-N-acetylmuramoyl-L-alanyl-D-glutamate. ATP + UDP-N-acetylmuramoyl-L-alanine + D-Glutamate <=> ADP + Orthophosphate + UDP-N-acetylmuramoyl-L-alanyl-D-glutamate (R02783, EC 6.3.2.9). Catalysed by UDP-N-acetylmuramoylalanine--D-glutamate ligase: IM45_1143.
UDP-N-acetylmuramoyl-L-alanyl-gamma-D-glutamyl-L-lysine + D-Alanyl-D-alanine => UDPMurNAc(oyl-L-Ala-D-gamma-Glu-L-Lys-D-Ala-D-Ala). ATP + UDP-N-acetylmuramoyl-L-alanyl-gamma-D-glutamyl-L-lysine + D-Alanyl-D-alanine <=> ADP + Orthophosphate + UDPMurNAc(oyl-L-Ala-D-gamma-Glu-L-Lys-D-Ala-D-Ala) (R04573, EC 6.3.2.10). Catalysed by UDP-N-acetylmuramoyl-tripeptide--D-alanyl-D-alanine ligase: IM45_1148.
UDPMurNAc(oyl-L-Ala-D-gamma-Glu-L-Lys-D-Ala-D-Ala) + di-trans,poly-cis-Undecaprenyl phosphate => MurAc(oyl-L-Ala-D-gamma-Glu-L-Lys-D-Ala-D-Ala)-diphospho-undecaprenol. UDPMurNAc(oyl-L-Ala-D-gamma-Glu-L-Lys-D-Ala-D-Ala) + di-trans,poly-cis-Undecaprenyl phosphate <=> UMP + MurAc(oyl-L-Ala-D-gamma-Glu-L-Lys-D-Ala-D-Ala)-diphospho-undecaprenol (R05629, EC 2.7.8.13). Catalysed by phospho-N-acetylmuramoyl-pentapeptide-transferase: IM45_1147.
MurAc(oyl-L-Ala-D-gamma-Glu-L-Lys-D-Ala-D-Ala)-diphospho-undecaprenol => Undecaprenyl-diphospho-N-acetylmuramoyl-(N-acetylglucosamine)-L-alanyl-gamma-D-glutamyl-L-lysyl-D-alanyl-D-alanine. MurAc(oyl-L-Ala-D-gamma-Glu-L-Lys-D-Ala-D-Ala)-diphospho-undecaprenol + UDP-N-acetyl-alpha-D-glucosamine <=> Undecaprenyl-diphospho-N-acetylmuramoyl-(N-acetylglucosamine)-L-alanyl-gamma-D-glutamyl-L-lysyl-D-alanyl-D-alanine + UDP (R05662, EC 2.4.1.227). Catalysed by UDP-N-acetylglucosamine--N-acetylmuramyl-(pentapeptide) pyrophosphoryl-undecaprenol N-acetylglucosamine transferase: IM45_1141.
UDP-N-acetylmuramoyl-L-alanyl-D-glutamate => UDP-N-acetylmuramoyl-L-alanyl-gamma-D-glutamyl-meso-2,6-diaminopimelate. ATP + UDP-N-acetylmuramoyl-L-alanyl-D-glutamate + meso-2,6-Diaminoheptanedioate <=> ADP + Orthophosphate + UDP-N-acetylmuramoyl-L-alanyl-gamma-D-glutamyl-meso-2,6-diaminopimelate (R02788, EC 6.3.2.13). Catalysed by UDP-N-acetylmuramoyl-L-alanyl-D-glutamate--2,6-diaminopimelate ligase: IM45_1149.
UDP-N-acetylmuramoyl-L-alanyl-gamma-D-glutamyl-meso-2,6-diaminopimelate + D-Alanyl-D-alanine => UDP-N-acetylmuramoyl-L-alanyl-D-glutamyl-6-carboxy-L-lysyl-D-alanyl-D-alanine. ATP + UDP-N-acetylmuramoyl-L-alanyl-gamma-D-glutamyl-meso-2,6-diaminopimelate + D-Alanyl-D-alanine <=> ADP + Orthophosphate + UDP-N-acetylmuramoyl-L-alanyl-D-glutamyl-6-carboxy-L-lysyl-D-alanyl-D-alanine (R04617, EC 6.3.2.10). Catalysed by UDP-N-acetylmuramoyl-tripeptide--D-alanyl-D-alanine ligase: IM45_1148.
UDP-N-acetylmuramoyl-L-alanyl-D-glutamyl-6-carboxy-L-lysyl-D-alanyl-D-alanine + di-trans,poly-cis-Undecaprenyl phosphate => Undecaprenyl-diphospho-N-acetylmuramoyl-L-alanyl-D-glutamyl-meso-2,6-diaminopimeloyl-D-alanyl-D-alanine. UDP-N-acetylmuramoyl-L-alanyl-D-glutamyl-6-carboxy-L-lysyl-D-alanyl-D-alanine + di-trans,poly-cis-Undecaprenyl phosphate <=> UMP + Undecaprenyl-diphospho-N-acetylmuramoyl-L-alanyl-D-glutamyl-meso-2,6-diaminopimeloyl-D-alanyl-D-alanine (R05630, EC 2.7.8.13). Catalysed by phospho-N-acetylmuramoyl-pentapeptide-transferase: IM45_1147.
Undecaprenyl-diphospho-N-acetylmuramoyl-L-alanyl-D-glutamyl-meso-2,6-diaminopimeloyl-D-alanyl-D-alanine => Undecaprenyl-diphospho-N-acetylmuramoyl-(N-acetylglucosamine)-L-alanyl-D-glutamyl-meso-2,6-diaminopimeloyl-D-alanyl-D-alanine. Undecaprenyl-diphospho-N-acetylmuramoyl-L-alanyl-D-glutamyl-meso-2,6-diaminopimeloyl-D-alanyl-D-alanine + UDP-N-acetyl-alpha-D-glucosamine <=> Undecaprenyl-diphospho-N-acetylmuramoyl-(N-acetylglucosamine)-L-alanyl-D-glutamyl-meso-2,6-diaminopimeloyl-D-alanyl-D-alanine + UDP (R05032, EC 2.4.1.227). Catalysed by UDP-N-acetylglucosamine--N-acetylmuramyl-(pentapeptide) pyrophosphoryl-undecaprenol N-acetylglucosamine transferase: IM45_1141.
UDP-N-acetyl-3-(1-carboxyvinyl)-D-glucosamine => UDP-N-acetylmuramate. UDP-N-acetylmuramate + NADP+ <=> UDP-N-acetyl-3-(1-carboxyvinyl)-D-glucosamine + NADPH + H+ (R03192, EC 1.3.1.98). Catalysed by UDP-N-acetylmuramate dehydrogenase: IM45_1109.
D-Alanine <=> D-Alanyl-D-alanine. ATP + 2 D-Alanine <=> ADP + Orthophosphate + D-Alanyl-D-alanine (R01150, EC 6.3.2.4). Catalysed by D-alanine-D-alanine ligase: IM45_873.
trans,trans-Farnesyl diphosphate => di-trans,poly-cis-Undecaprenyl diphosphate. trans,trans-Farnesyl diphosphate + 8 Isopentenyl diphosphate <=> di-trans,poly-cis-Undecaprenyl diphosphate + 8 Diphosphate (R06447, EC 2.5.1.31). Catalysed by undecaprenyl diphosphate synthase: IM45_1175.
di-trans,poly-cis-Undecaprenyl diphosphate => di-trans,poly-cis-Undecaprenyl phosphate. di-trans,poly-cis-Undecaprenyl diphosphate + H2O <=> di-trans,poly-cis-Undecaprenyl phosphate + Orthophosphate (R05627, EC 3.6.1.27). Catalysed by undecaprenyl-diphosphatase: IM45_1357.

Other genes on the map:
IM45_1142: Cell division protein FtsW [K03588; EC 2.4.99.28]
IM45_1153: Cell division protein FtsI [K03587; EC 3.4.16.4]
IM45_1401: D-alanyl-D-alanine carboxypeptidase [K07259; EC 3.4.16.4, 3.4.21.-]
IM45_521: Multimodular transpeptidase-transglycosylase [K05365; EC 2.4.99.28, 3.4.16.4]
IM45_541: Penicillin-binding protein 2 (PBP-2) [K05515; EC 3.4.16.4]
IM45_542: Rod shape-determining protein [K05837; EC 2.4.99.28]

Compounds on the reference map, across all species:
UDP-N-acetyl-alpha-D-glucosamine; D-Alanine; trans,trans-Farnesyl diphosphate; UDP-N-acetylmuramoyl-L-alanyl-D-glutamate; D-Alanyl-D-alanine; UDP-N-acetylmuramate; UDP-N-acetylmuramoyl-L-alanine; di-trans,poly-cis-Undecaprenyl diphosphate; UDP-N-acetyl-3-(1-carboxyvinyl)-D-glucosamine; UDPMurNAc(oyl-L-Ala-D-gamma-Glu-L-Lys-D-Ala-D-Ala); MurAc(oyl-L-Ala-D-gamma-Glu-L-Lys-D-Ala-D-Ala)-diphospho-undecaprenol; UDP-N-acetylmuramoyl-L-alanyl-gamma-D-glutamyl-meso-2,6-diaminopimelate; UDP-N-acetylmuramoyl-L-alanyl-D-glutamyl-6-carboxy-L-lysyl-D-alanyl-D-alanine; UDP-N-acetylmuramoyl-L-alanyl-gamma-D-glutamyl-L-lysine; Undecaprenyl-diphospho-N-acetylmuramoyl-(N-acetylglucosamine)-L-alanyl-gamma-D-glutamyl-L-lysyl-D-alanyl-D-alanine; Undecaprenyl-diphospho-N-acetylmuramoyl-(N-acetylglucosamine)-L-alanyl-D-isoglutaminyl-L-lysyl-D-alanyl-D-alanine; Undecaprenyl-diphospho-N-acetylmuramoyl-(N-acetylglucosamine)-L-alanyl-D-isoglutaminyl-L-lysyl-(glycyl)5-D-alanyl-D-alanine; Crosslinked peptidoglycan; Undecaprenyl-diphospho-N-acetylmuramoyl-L-alanyl-D-glutamyl-meso-2,6-diaminopimeloyl-D-alanyl-D-alanine; Undecaprenyl-diphospho-N-acetylmuramoyl-(N-acetylglucosamine)-L-alanyl-D-glutamyl-meso-2,6-diaminopimeloyl-D-alanyl-D-alanine; Undecaprenyl-diphospho-N-acetylmuramoyl-(N-acetylglucosamine)-L-alanyl-D-isoglutaminyl-L-lysyl-(glycyl)-D-alanyl-D-alanine; Undecaprenyl-diphospho-N-acetylmuramoyl-(N-acetylglucosamine)-L-alanyl-D-isoglutaminyl-L-lysyl-(glycyl)3-D-alanyl-D-alanine; Undecaprenyl-diphospho-N-acetylmuramoyl-(N-acetylglucosamine)-L-alanyl-gamma-D-glutamyl-L-lysyl-(L-alanyl-L-alanyl)-D-alanyl-D-alanine; Undecaprenyl-diphospho-N-acetylmuramoyl-(N-acetylglucosamine)-L-alanyl-gamma-D-glutamyl-L-lysyl-(L-alanyl)-D-alanyl-D-alanine; di-trans,poly-cis-Undecaprenyl phosphate; di-trans,poly-cis-Undecaprenol; UDP-N-acetyl-alpha-D-muramoyl-L-alanyl-L-glutamate

Related pathways:
D-Amino acid metabolism; Amino sugar and nucleotide sugar metabolism; Terpenoid backbone biosynthesis
